Fatty acid metabolism - Gymnodraco acuticeps
KEGG pathway gacu01212
Organism: Gymnodraco acuticeps (Eukaryotes > Animals > Fishes > other Teleostei)
Derived from the reference map by orthology, which does not show that the pathway is active here.
Class: Pathway map

## Fatty acid biosynthesis, elongation (module M00083, complete in this genome)
(1) Acetyl-[acyl-carrier protein] + Malonyl-[acyl-carrier protein] => Acetoacetyl-[acp]. Acetyl-[acyl-carrier protein] + Malonyl-[acyl-carrier protein] <=> Acetoacetyl-[acp] + CO2 + Acyl-carrier protein (R04355, EC 2.3.1.179, 2.3.1.85). Catalysed by fatty acid synthase, animal type: fasn (117553507); 3-oxoacyl-[acyl-carrier-protein] synthase II: oxsm (117544631).
(2) Acetoacetyl-[acp] => (3R)-3-Hydroxybutanoyl-[acyl-carrier protein]. (3R)-3-Hydroxybutanoyl-[acyl-carrier protein] + NADP+ <=> Acetoacetyl-[acp] + NADPH + H+ (R04533, EC 2.3.1.85, 1.1.1.-). Catalysed by fatty acid synthase, animal type: fasn; carbonyl reductase 4 / 3-oxoacyl-[acyl-carrier protein] reductase beta subunit: cbr4 (117559504).
(3) (3R)-3-Hydroxybutanoyl-[acyl-carrier protein] => But-2-enoyl-[acyl-carrier protein]. (3R)-3-Hydroxybutanoyl-[acyl-carrier protein] <=> But-2-enoyl-[acyl-carrier protein] + H2O (R04428, EC 2.3.1.85, 4.2.1.-). Catalysed by fatty acid synthase, animal type: fasn; 3-hydroxyacyl-thioester dehydratase, animal type: 117537205.
(4) But-2-enoyl-[acyl-carrier protein] => Butyryl-[acp]. Butyryl-[acp] + NADP+ <=> But-2-enoyl-[acyl-carrier protein] + NADPH + H+ (R04430, EC 2.3.1.85, 1.3.1.-). Catalysed by fatty acid synthase, animal type: fasn; mitochondrial enoyl-[acyl-carrier protein] reductase / trans-2-enoyl-CoA reductase: mecr (117557469).
(5) Butyryl-[acp] + Malonyl-[acyl-carrier protein] => 3-Oxohexanoyl-[acp]. Butyryl-[acp] + Malonyl-[acyl-carrier protein] <=> 3-Oxohexanoyl-[acp] + CO2 + Acyl-carrier protein (R04952, EC 2.3.1.179, 2.3.1.85). Catalysed by fatty acid synthase, animal type: fasn; 3-oxoacyl-[acyl-carrier-protein] synthase II: oxsm.
(6) 3-Oxohexanoyl-[acp] => (3R)-3-Hydroxyhexanoyl-[acyl-carrier protein]. (3R)-3-Hydroxyhexanoyl-[acyl-carrier protein] + NADP+ <=> 3-Oxohexanoyl-[acp] + NADPH + H+ (R04953, EC 2.3.1.85, 1.1.1.-). Catalysed by fatty acid synthase, animal type: fasn; carbonyl reductase 4 / 3-oxoacyl-[acyl-carrier protein] reductase beta subunit: cbr4.
(7) (3R)-3-Hydroxyhexanoyl-[acyl-carrier protein] => trans-Hex-2-enoyl-[acp]. (3R)-3-Hydroxyhexanoyl-[acyl-carrier protein] <=> trans-Hex-2-enoyl-[acp] + H2O (R04954, EC 2.3.1.85, 4.2.1.-). Catalysed by fatty acid synthase, animal type: fasn; 3-hydroxyacyl-thioester dehydratase, animal type: 117537205.
(8) trans-Hex-2-enoyl-[acp] => Hexanoyl-[acp]. Hexanoyl-[acp] + NADP+ <=> trans-Hex-2-enoyl-[acp] + NADPH + H+ (R04956, EC 2.3.1.85, 1.3.1.-). Catalysed by fatty acid synthase, animal type: fasn; mitochondrial enoyl-[acyl-carrier protein] reductase / trans-2-enoyl-CoA reductase: mecr.
(9) Hexanoyl-[acp] + Malonyl-[acyl-carrier protein] => 3-Oxooctanoyl-[acp]. Hexanoyl-[acp] + Malonyl-[acyl-carrier protein] <=> 3-Oxooctanoyl-[acp] + CO2 + Acyl-carrier protein (R04957, EC 2.3.1.179, 2.3.1.85). Catalysed by fatty acid synthase, animal type: fasn; 3-oxoacyl-[acyl-carrier-protein] synthase II: oxsm.
(10) 3-Oxooctanoyl-[acp] => (3R)-3-Hydroxyoctanoyl-[acyl-carrier protein]. (3R)-3-Hydroxyoctanoyl-[acyl-carrier protein] + NADP+ <=> 3-Oxooctanoyl-[acp] + NADPH + H+ (R04536, EC 2.3.1.85, 1.1.1.-). Catalysed by fatty acid synthase, animal type: fasn; carbonyl reductase 4 / 3-oxoacyl-[acyl-carrier protein] reductase beta subunit: cbr4.
(11) (3R)-3-Hydroxyoctanoyl-[acyl-carrier protein] => trans-Oct-2-enoyl-[acp]. (3R)-3-Hydroxyoctanoyl-[acyl-carrier protein] <=> trans-Oct-2-enoyl-[acp] + H2O (R04537, EC 2.3.1.85, 4.2.1.-). Catalysed by fatty acid synthase, animal type: fasn; 3-hydroxyacyl-thioester dehydratase, animal type: 117537205.
(12) trans-Oct-2-enoyl-[acp] => Octanoyl-[acp]. Octanoyl-[acp] + NADP+ <=> trans-Oct-2-enoyl-[acp] + NADPH + H+ (R04959, EC 2.3.1.85, 1.3.1.-). Catalysed by fatty acid synthase, animal type: fasn; mitochondrial enoyl-[acyl-carrier protein] reductase / trans-2-enoyl-CoA reductase: mecr.
(13) Octanoyl-[acp] + Malonyl-[acyl-carrier protein] => 3-Oxodecanoyl-[acp]. Octanoyl-[acp] + Malonyl-[acyl-carrier protein] <=> 3-Oxodecanoyl-[acp] + CO2 + Acyl-carrier protein (R04960, EC 2.3.1.179, 2.3.1.85). Catalysed by fatty acid synthase, animal type: fasn; 3-oxoacyl-[acyl-carrier-protein] synthase II: oxsm.
(14) 3-Oxodecanoyl-[acp] => (3R)-3-Hydroxydecanoyl-[acyl-carrier protein]. (3R)-3-Hydroxydecanoyl-[acyl-carrier protein] + NADP+ <=> 3-Oxodecanoyl-[acp] + NADPH (R04534, EC 2.3.1.85, 1.1.1.-). Catalysed by fatty acid synthase, animal type: fasn; carbonyl reductase 4 / 3-oxoacyl-[acyl-carrier protein] reductase beta subunit: cbr4.
(15) (3R)-3-Hydroxydecanoyl-[acyl-carrier protein] => trans-Dec-2-enoyl-[acp]. (3R)-3-Hydroxydecanoyl-[acyl-carrier protein] <=> trans-Dec-2-enoyl-[acp] + H2O (R04535, EC 2.3.1.85, 4.2.1.-). Catalysed by fatty acid synthase, animal type: fasn; 3-hydroxyacyl-thioester dehydratase, animal type: 117537205.
(16) trans-Dec-2-enoyl-[acp] => Decanoyl-[acp]. Decanoyl-[acp] + NADP+ <=> trans-Dec-2-enoyl-[acp] + NADPH + H+ (R04962, EC 2.3.1.85, 1.3.1.-). Catalysed by fatty acid synthase, animal type: fasn; mitochondrial enoyl-[acyl-carrier protein] reductase / trans-2-enoyl-CoA reductase: mecr.
(17) Decanoyl-[acp] + Malonyl-[acyl-carrier protein] => 3-Oxododecanoyl-[acp]. Decanoyl-[acp] + Malonyl-[acyl-carrier protein] <=> 3-Oxododecanoyl-[acp] + CO2 + Acyl-carrier protein (R04963, EC 2.3.1.179, 2.3.1.85). Catalysed by fatty acid synthase, animal type: fasn; 3-oxoacyl-[acyl-carrier-protein] synthase II: oxsm.
(18) 3-Oxododecanoyl-[acp] => (3R)-3-Hydroxydodecanoyl-[acyl-carrier protein]. (3R)-3-Hydroxydodecanoyl-[acyl-carrier protein] + NADP+ <=> 3-Oxododecanoyl-[acp] + NADPH + H+ (R04964, EC 2.3.1.85, 1.1.1.-). Catalysed by fatty acid synthase, animal type: fasn; carbonyl reductase 4 / 3-oxoacyl-[acyl-carrier protein] reductase beta subunit: cbr4.
(19) (3R)-3-Hydroxydodecanoyl-[acyl-carrier protein] => trans-Dodec-2-enoyl-[acp]. (3R)-3-Hydroxydodecanoyl-[acyl-carrier protein] <=> trans-Dodec-2-enoyl-[acp] + H2O (R04965, EC 2.3.1.85, 4.2.1.-). Catalysed by fatty acid synthase, animal type: fasn; 3-hydroxyacyl-thioester dehydratase, animal type: 117537205.
(20) trans-Dodec-2-enoyl-[acp] => Dodecanoyl-[acyl-carrier protein]. Dodecanoyl-[acyl-carrier protein] + NADP+ <=> trans-Dodec-2-enoyl-[acp] + NADPH + H+ (R04725, EC 2.3.1.85, 1.3.1.-). Catalysed by fatty acid synthase, animal type: fasn; mitochondrial enoyl-[acyl-carrier protein] reductase / trans-2-enoyl-CoA reductase: mecr.
(21) Dodecanoyl-[acyl-carrier protein] + Malonyl-[acyl-carrier protein] => 3-Oxotetradecanoyl-[acp]. Dodecanoyl-[acyl-carrier protein] + Malonyl-[acyl-carrier protein] <=> 3-Oxotetradecanoyl-[acp] + CO2 + Acyl-carrier protein (R04726, EC 2.3.1.179, 2.3.1.85). Catalysed by fatty acid synthase, animal type: fasn; 3-oxoacyl-[acyl-carrier-protein] synthase II: oxsm.
(22) 3-Oxotetradecanoyl-[acp] => (3R)-3-Hydroxytetradecanoyl-[acyl-carrier protein]. (3R)-3-Hydroxytetradecanoyl-[acyl-carrier protein] + NADP+ <=> 3-Oxotetradecanoyl-[acp] + NADPH + H+ (R04566, EC 2.3.1.85, 1.1.1.-). Catalysed by fatty acid synthase, animal type: fasn; carbonyl reductase 4 / 3-oxoacyl-[acyl-carrier protein] reductase beta subunit: cbr4.
(23) (3R)-3-Hydroxytetradecanoyl-[acyl-carrier protein] => trans-Tetradec-2-enoyl-[acp]. (3R)-3-Hydroxytetradecanoyl-[acyl-carrier protein] <=> trans-Tetradec-2-enoyl-[acp] + H2O (R04568, EC 2.3.1.85, 4.2.1.-). Catalysed by fatty acid synthase, animal type: fasn; 3-hydroxyacyl-thioester dehydratase, animal type: 117537205.
(24) trans-Tetradec-2-enoyl-[acp] => Tetradecanoyl-[acp]. Tetradecanoyl-[acp] + NADP+ <=> trans-Tetradec-2-enoyl-[acp] + NADPH + H+ (R04967, EC 2.3.1.85, 1.3.1.-). Catalysed by fatty acid synthase, animal type: fasn; mitochondrial enoyl-[acyl-carrier protein] reductase / trans-2-enoyl-CoA reductase: mecr.
(25) Tetradecanoyl-[acp] + Malonyl-[acyl-carrier protein] => 3-Oxohexadecanoyl-[acp]. Tetradecanoyl-[acp] + Malonyl-[acyl-carrier protein] <=> 3-Oxohexadecanoyl-[acp] + CO2 + Acyl-carrier protein (R04968, EC 2.3.1.179, 2.3.1.85). Catalysed by fatty acid synthase, animal type: fasn; 3-oxoacyl-[acyl-carrier-protein] synthase II: oxsm.
(26) 3-Oxohexadecanoyl-[acp] => (3R)-3-Hydroxypalmitoyl-[acyl-carrier protein]. (3R)-3-Hydroxypalmitoyl-[acyl-carrier protein] + NADP+ <=> 3-Oxohexadecanoyl-[acp] + NADPH + H+ (R04543, EC 2.3.1.85, 1.1.1.-). Catalysed by fatty acid synthase, animal type: fasn; carbonyl reductase 4 / 3-oxoacyl-[acyl-carrier protein] reductase beta subunit: cbr4.
(27) (3R)-3-Hydroxypalmitoyl-[acyl-carrier protein] => trans-Hexadec-2-enoyl-[acp]. (3R)-3-Hydroxypalmitoyl-[acyl-carrier protein] <=> trans-Hexadec-2-enoyl-[acp] + H2O (R04544, EC 2.3.1.85, 4.2.1.-). Catalysed by fatty acid synthase, animal type: fasn; 3-hydroxyacyl-thioester dehydratase, animal type: 117537205.
(28) trans-Hexadec-2-enoyl-[acp] => Hexadecanoyl-[acp]. Hexadecanoyl-[acp] + NADP+ <=> trans-Hexadec-2-enoyl-[acp] + NADPH + H+ (R04970, EC 2.3.1.85, 1.3.1.-). Catalysed by fatty acid synthase, animal type: fasn; mitochondrial enoyl-[acyl-carrier protein] reductase / trans-2-enoyl-CoA reductase: mecr.

## beta-Oxidation (module M00087, complete in this genome)
(1) Palmitoyl-CoA => trans-Hexadec-2-enoyl-CoA. Palmitoyl-CoA + FAD <=> trans-Hexadec-2-enoyl-CoA + FADH2 (R01279, EC 1.3.3.6, 1.3.8.7, 1.3.8.9). Catalysed by acyl-CoA oxidase: acox1 (117537963), acox3 (117556564); acyl-CoA dehydrogenase: acadm (117540826); very long chain acyl-CoA dehydrogenase: acadvl (117552716).
(2) trans-Hexadec-2-enoyl-CoA <=> (S)-3-Hydroxyhexadecanoyl-CoA. (S)-3-Hydroxyhexadecanoyl-CoA <=> trans-Hexadec-2-enoyl-CoA + H2O (R04738, EC 4.2.1.17). Catalysed by enoyl-CoA hydratase: echs1 (117536796); enoyl-CoA hydratase / 3-hydroxyacyl-CoA dehydrogenase / 3,2-trans-enoyl-CoA isomerase: ehhadh (117556838); enoyl-CoA hydratase / long-chain 3-hydroxyacyl-CoA dehydrogenase: hadhab (117558842).
(3) (S)-3-Hydroxyhexadecanoyl-CoA <=> 3-Oxopalmitoyl-CoA. (S)-3-Hydroxyhexadecanoyl-CoA + NAD+ <=> 3-Oxopalmitoyl-CoA + NADH + H+ (R04737, EC 1.1.1.211, 1.1.1.35). Catalysed by 3-hydroxyacyl-CoA dehydrogenase: hadh (117555320); enoyl-CoA hydratase / 3-hydroxyacyl-CoA dehydrogenase / 3,2-trans-enoyl-CoA isomerase: ehhadh; enoyl-CoA hydratase / long-chain 3-hydroxyacyl-CoA dehydrogenase: hadhab.
(4) 3-Oxopalmitoyl-CoA <=> Tetradecanoyl-CoA + Acetyl-CoA. Tetradecanoyl-CoA + Acetyl-CoA <=> CoA + 3-Oxopalmitoyl-CoA (R03991, EC 2.3.1.16). Catalysed by acetyl-CoA acyltransferase 2: acaa2 (117560526); acetyl-CoA acyltransferase: hadhb (117534855); acetyl-CoA acyltransferase 1: acaa1 (117533558).
(5) Tetradecanoyl-CoA => trans-Tetradec-2-enoyl-CoA. Tetradecanoyl-CoA + FAD <=> trans-Tetradec-2-enoyl-CoA + FADH2 (R03990, EC 1.3.3.6, 1.3.8.7, 1.3.8.9). Catalysed by acyl-CoA oxidase: acox1, acox3; acyl-CoA dehydrogenase: acadm; very long chain acyl-CoA dehydrogenase: acadvl.
(6) trans-Tetradec-2-enoyl-CoA <=> (S)-3-Hydroxytetradecanoyl-CoA. (S)-3-Hydroxytetradecanoyl-CoA <=> trans-Tetradec-2-enoyl-CoA + H2O (R04740, EC 4.2.1.17). Catalysed by enoyl-CoA hydratase: echs1; enoyl-CoA hydratase / 3-hydroxyacyl-CoA dehydrogenase / 3,2-trans-enoyl-CoA isomerase: ehhadh; enoyl-CoA hydratase / long-chain 3-hydroxyacyl-CoA dehydrogenase: hadhab.
(7) (S)-3-Hydroxytetradecanoyl-CoA <=> 3-Oxotetradecanoyl-CoA. (S)-3-Hydroxytetradecanoyl-CoA + NAD+ <=> 3-Oxotetradecanoyl-CoA + NADH (R04739, EC 1.1.1.211, 1.1.1.35). Catalysed by 3-hydroxyacyl-CoA dehydrogenase: hadh; enoyl-CoA hydratase / 3-hydroxyacyl-CoA dehydrogenase / 3,2-trans-enoyl-CoA isomerase: ehhadh; enoyl-CoA hydratase / long-chain 3-hydroxyacyl-CoA dehydrogenase: hadhab.
(8) 3-Oxotetradecanoyl-CoA <=> Lauroyl-CoA + Acetyl-CoA. Lauroyl-CoA + Acetyl-CoA <=> CoA + 3-Oxotetradecanoyl-CoA (R03858, EC 2.3.1.16). Catalysed by acetyl-CoA acyltransferase 2: acaa2; acetyl-CoA acyltransferase: hadhb; acetyl-CoA acyltransferase 1: acaa1.
(9) Lauroyl-CoA => 2-trans-Dodecenoyl-CoA. Lauroyl-CoA + FAD <=> 2-trans-Dodecenoyl-CoA + FADH2 (R03857, EC 1.3.3.6, 1.3.8.7). Catalysed by acyl-CoA oxidase: acox1, acox3; acyl-CoA dehydrogenase: acadm.
(10) 2-trans-Dodecenoyl-CoA <=> (S)-3-Hydroxydodecanoyl-CoA. (S)-3-Hydroxydodecanoyl-CoA <=> 2-trans-Dodecenoyl-CoA + H2O (R04170, EC 4.2.1.17). Catalysed by enoyl-CoA hydratase: echs1; enoyl-CoA hydratase / 3-hydroxyacyl-CoA dehydrogenase / 3,2-trans-enoyl-CoA isomerase: ehhadh; enoyl-CoA hydratase / long-chain 3-hydroxyacyl-CoA dehydrogenase: hadhab.
(11) (S)-3-Hydroxydodecanoyl-CoA <=> 3-Oxododecanoyl-CoA. (S)-3-Hydroxydodecanoyl-CoA + NAD+ <=> 3-Oxododecanoyl-CoA + NADH + H+ (R04741, EC 1.1.1.211, 1.1.1.35). Catalysed by 3-hydroxyacyl-CoA dehydrogenase: hadh; enoyl-CoA hydratase / 3-hydroxyacyl-CoA dehydrogenase / 3,2-trans-enoyl-CoA isomerase: ehhadh; enoyl-CoA hydratase / long-chain 3-hydroxyacyl-CoA dehydrogenase: hadhab.
(12) 3-Oxododecanoyl-CoA <=> Decanoyl-CoA + Acetyl-CoA. Decanoyl-CoA + Acetyl-CoA <=> CoA + 3-Oxododecanoyl-CoA (R04742, EC 2.3.1.16). Catalysed by acetyl-CoA acyltransferase 2: acaa2; acetyl-CoA acyltransferase: hadhb; acetyl-CoA acyltransferase 1: acaa1.
(13) Decanoyl-CoA => trans-Dec-2-enoyl-CoA. Decanoyl-CoA + FAD <=> trans-Dec-2-enoyl-CoA + FADH2 (R04754, EC 1.3.3.6, 1.3.8.7). Catalysed by acyl-CoA oxidase: acox1, acox3; acyl-CoA dehydrogenase: acadm.
(14) trans-Dec-2-enoyl-CoA <=> (S)-Hydroxydecanoyl-CoA. (S)-Hydroxydecanoyl-CoA <=> trans-Dec-2-enoyl-CoA + H2O (R04744, EC 4.2.1.17). Catalysed by enoyl-CoA hydratase: echs1; enoyl-CoA hydratase / 3-hydroxyacyl-CoA dehydrogenase / 3,2-trans-enoyl-CoA isomerase: ehhadh; enoyl-CoA hydratase / long-chain 3-hydroxyacyl-CoA dehydrogenase: hadhab.
(15) (S)-Hydroxydecanoyl-CoA <=> 3-Oxodecanoyl-CoA. (S)-Hydroxydecanoyl-CoA + NAD+ <=> 3-Oxodecanoyl-CoA + NADH + H+ (R04743, EC 1.1.1.211, 1.1.1.35). Catalysed by 3-hydroxyacyl-CoA dehydrogenase: hadh; enoyl-CoA hydratase / 3-hydroxyacyl-CoA dehydrogenase / 3,2-trans-enoyl-CoA isomerase: ehhadh; enoyl-CoA hydratase / long-chain 3-hydroxyacyl-CoA dehydrogenase: hadhab.
(16) 3-Oxodecanoyl-CoA <=> Octanoyl-CoA + Acetyl-CoA. Octanoyl-CoA + Acetyl-CoA <=> CoA + 3-Oxodecanoyl-CoA (R03778, EC 2.3.1.16). Catalysed by acetyl-CoA acyltransferase 2: acaa2; acetyl-CoA acyltransferase: hadhb; acetyl-CoA acyltransferase 1: acaa1.
(17) Octanoyl-CoA => trans-Oct-2-enoyl-CoA. Octanoyl-CoA + FAD <=> trans-Oct-2-enoyl-CoA + FADH2 (R03777, EC 1.3.3.6, 1.3.8.7). Catalysed by acyl-CoA oxidase: acox1, acox3; acyl-CoA dehydrogenase: acadm.
(18) trans-Oct-2-enoyl-CoA <=> (S)-3-Hydroxyoctanoyl-CoA. (S)-3-Hydroxyoctanoyl-CoA <=> trans-Oct-2-enoyl-CoA + H2O (R04746, EC 4.2.1.17). Catalysed by enoyl-CoA hydratase: echs1; enoyl-CoA hydratase / 3-hydroxyacyl-CoA dehydrogenase / 3,2-trans-enoyl-CoA isomerase: ehhadh; enoyl-CoA hydratase / long-chain 3-hydroxyacyl-CoA dehydrogenase: hadhab.
(19) (S)-3-Hydroxyoctanoyl-CoA <=> 3-Oxooctanoyl-CoA. (S)-3-Hydroxyoctanoyl-CoA + NAD+ <=> 3-Oxooctanoyl-CoA + NADH + H+ (R04745, EC 1.1.1.211, 1.1.1.35). Catalysed by 3-hydroxyacyl-CoA dehydrogenase: hadh; enoyl-CoA hydratase / 3-hydroxyacyl-CoA dehydrogenase / 3,2-trans-enoyl-CoA isomerase: ehhadh; enoyl-CoA hydratase / long-chain 3-hydroxyacyl-CoA dehydrogenase: hadhab.
(20) 3-Oxooctanoyl-CoA <=> Hexanoyl-CoA + Acetyl-CoA. Hexanoyl-CoA + Acetyl-CoA <=> CoA + 3-Oxooctanoyl-CoA (R04747, EC 2.3.1.16). Catalysed by acetyl-CoA acyltransferase 2: acaa2; acetyl-CoA acyltransferase: hadhb; acetyl-CoA acyltransferase 1: acaa1.
(21) Hexanoyl-CoA => trans-Hex-2-enoyl-CoA. Hexanoyl-CoA + FAD <=> trans-Hex-2-enoyl-CoA + FADH2 (R04751, EC 1.3.3.6, 1.3.8.1, 1.3.8.5, 1.3.8.7). Catalysed by acyl-CoA oxidase: acox1, acox3; butyryl-CoA dehydrogenase: acads (117541273); acyl-CoA dehydrogenase: acadm; short-chain 2-methylacyl-CoA dehydrogenase: acadsb (117543771).
(22) trans-Hex-2-enoyl-CoA <=> (S)-Hydroxyhexanoyl-CoA. (S)-Hydroxyhexanoyl-CoA <=> trans-Hex-2-enoyl-CoA + H2O (R04749, EC 4.2.1.17). Catalysed by enoyl-CoA hydratase: echs1; enoyl-CoA hydratase / 3-hydroxyacyl-CoA dehydrogenase / 3,2-trans-enoyl-CoA isomerase: ehhadh; enoyl-CoA hydratase / long-chain 3-hydroxyacyl-CoA dehydrogenase: hadhab.
(23) (S)-Hydroxyhexanoyl-CoA <=> 3-Oxohexanoyl-CoA. (S)-Hydroxyhexanoyl-CoA + NAD+ <=> 3-Oxohexanoyl-CoA + NADH + H+ (R04748, EC 1.1.1.211, 1.1.1.35). Catalysed by 3-hydroxyacyl-CoA dehydrogenase: hadh; enoyl-CoA hydratase / 3-hydroxyacyl-CoA dehydrogenase / 3,2-trans-enoyl-CoA isomerase: ehhadh; enoyl-CoA hydratase / long-chain 3-hydroxyacyl-CoA dehydrogenase: hadhab.
(24) 3-Oxohexanoyl-CoA <=> Butanoyl-CoA + Acetyl-CoA. Acetyl-CoA + Butanoyl-CoA <=> CoA + 3-Oxohexanoyl-CoA (R01177, EC 2.3.1.16, 2.3.1.9). Catalysed by acetyl-CoA C-acetyltransferase: acat1 (117553085), acat2 (117556013); acetyl-CoA acyltransferase 2: acaa2; acetyl-CoA acyltransferase: hadhb; acetyl-CoA acyltransferase 1: acaa1.
(25) Butanoyl-CoA <=> Crotonoyl-CoA. Butanoyl-CoA + FAD <=> FADH2 + Crotonoyl-CoA (R01175, EC 1.3.3.6, 1.3.8.1, 1.3.8.7). Catalysed by acyl-CoA oxidase: acox1, acox3; butyryl-CoA dehydrogenase: acads; acyl-CoA dehydrogenase: acadm; short-chain 2-methylacyl-CoA dehydrogenase: acadsb.
(26) Crotonoyl-CoA <=> (S)-3-Hydroxybutanoyl-CoA. (S)-3-Hydroxybutanoyl-CoA <=> Crotonoyl-CoA + H2O (R03026, EC 4.2.1.17). Catalysed by enoyl-CoA hydratase: echs1; enoyl-CoA hydratase / 3-hydroxyacyl-CoA dehydrogenase / 3,2-trans-enoyl-CoA isomerase: ehhadh; enoyl-CoA hydratase / long-chain 3-hydroxyacyl-CoA dehydrogenase: hadhab.
(27) (S)-3-Hydroxybutanoyl-CoA <=> Acetoacetyl-CoA. (S)-3-Hydroxybutanoyl-CoA + NAD+ <=> Acetoacetyl-CoA + NADH + H+ (R01975, EC 1.1.1.35). Catalysed by 3-hydroxyacyl-CoA dehydrogenase: hadh; enoyl-CoA hydratase / 3-hydroxyacyl-CoA dehydrogenase / 3,2-trans-enoyl-CoA isomerase: ehhadh.
(28) Acetoacetyl-CoA <=> Acetyl-CoA. 2 Acetyl-CoA <=> CoA + Acetoacetyl-CoA (R00238, EC 2.3.1.16, 2.3.1.9). Catalysed by acetyl-CoA C-acetyltransferase: acat1, acat2; acetyl-CoA acyltransferase 2: acaa2; acetyl-CoA acyltransferase: hadhb; acetyl-CoA acyltransferase 1: acaa1.

## Fatty acid elongation in mitochondria (module M00085, complete in this genome)
(1) Acyl-CoA + Acetyl-CoA => 3-Oxoacyl-CoA. Acyl-CoA + Acetyl-CoA <=> CoA + 3-Oxoacyl-CoA (R00391, EC 2.3.1.16). Catalysed by acetyl-CoA acyltransferase 2: acaa2; acetyl-CoA acyltransferase: hadhb.
(2) 3-Oxoacyl-CoA => (3S)-3-Hydroxyacyl-CoA. (3S)-3-Hydroxyacyl-CoA + NAD+ <=> 3-Oxoacyl-CoA + NADH + H+ (R01778, EC 1.1.1.211, 1.1.1.35). Catalysed by 3-hydroxyacyl-CoA dehydrogenase: hadh; enoyl-CoA hydratase / long-chain 3-hydroxyacyl-CoA dehydrogenase: hadhab.
(3) (3S)-3-Hydroxyacyl-CoA => trans-2,3-Dehydroacyl-CoA. (3S)-3-Hydroxyacyl-CoA <=> trans-2,3-Dehydroacyl-CoA + H2O (R02685, EC 4.2.1.17). Catalysed by enoyl-CoA hydratase: echs1; enoyl-CoA hydratase / long-chain 3-hydroxyacyl-CoA dehydrogenase: hadhab.
(4) trans-2,3-Dehydroacyl-CoA => Acyl-CoA. Acyl-CoA + NADP+ <=> trans-2,3-Dehydroacyl-CoA + NADPH + H+ (R07162, EC 1.3.1.38). Catalysed by mitochondrial enoyl-[acyl-carrier protein] reductase / trans-2-enoyl-CoA reductase: mecr.
(5) From the substrate of step 1: Butanoyl-CoA + Acetyl-CoA <=> 3-Oxohexanoyl-CoA. Reaction R01177 (acat1, acat2, acaa2, hadhb, acaa1), as in step 24 of module M00087.
(6) 3-Oxohexanoyl-CoA <=> (S)-Hydroxyhexanoyl-CoA. Reaction R04748 (hadh, ehhadh, hadhab), as in step 23 of module M00087.
(7) (S)-Hydroxyhexanoyl-CoA <=> trans-Hex-2-enoyl-CoA. Reaction R04749 (echs1, ehhadh, hadhab), as in step 22 of module M00087.
(8) trans-Hex-2-enoyl-CoA => Hexanoyl-CoA. trans-Hex-2-enoyl-CoA + NADPH + H+ <=> Hexanoyl-CoA + NADP+ (R06985, EC 1.3.1.38). Catalysed by mitochondrial enoyl-[acyl-carrier protein] reductase / trans-2-enoyl-CoA reductase: mecr.
(9) Hexanoyl-CoA + Acetyl-CoA <=> 3-Oxooctanoyl-CoA. Reaction R04747 (acaa2, hadhb, acaa1), as in step 20 of module M00087.
(10) 3-Oxooctanoyl-CoA <=> (S)-3-Hydroxyoctanoyl-CoA. Reaction R04745 (hadh, ehhadh, hadhab), as in step 19 of module M00087.
(11) (S)-3-Hydroxyoctanoyl-CoA <=> trans-Oct-2-enoyl-CoA. Reaction R04746 (echs1, ehhadh, hadhab), as in step 18 of module M00087.
(12) trans-Oct-2-enoyl-CoA => Octanoyl-CoA. Octanoyl-CoA + NADP+ <=> trans-Oct-2-enoyl-CoA + NADPH + H+ (R03776, EC 1.3.1.38). Catalysed by mitochondrial enoyl-[acyl-carrier protein] reductase / trans-2-enoyl-CoA reductase: mecr.
(13) Octanoyl-CoA + Acetyl-CoA <=> 3-Oxodecanoyl-CoA. Reaction R03778 (acaa2, hadhb, acaa1), as in step 16 of module M00087.
(14) 3-Oxodecanoyl-CoA <=> (S)-Hydroxydecanoyl-CoA. Reaction R04743 (hadh, ehhadh, hadhab), as in step 15 of module M00087.
(15) (S)-Hydroxydecanoyl-CoA <=> trans-Dec-2-enoyl-CoA. Reaction R04744 (echs1, ehhadh, hadhab), as in step 14 of module M00087.
(16) trans-Dec-2-enoyl-CoA => Decanoyl-CoA. Decanoyl-CoA + NADP+ <=> trans-Dec-2-enoyl-CoA + NADPH + H+ (R04753, EC 1.3.1.38). Catalysed by mitochondrial enoyl-[acyl-carrier protein] reductase / trans-2-enoyl-CoA reductase: mecr.
(17) Decanoyl-CoA + Acetyl-CoA <=> 3-Oxododecanoyl-CoA. Reaction R04742 (acaa2, hadhb, acaa1), as in step 12 of module M00087.
(18) 3-Oxododecanoyl-CoA <=> (S)-3-Hydroxydodecanoyl-CoA. Reaction R04741 (hadh, ehhadh, hadhab), as in step 11 of module M00087.
(19) (S)-3-Hydroxydodecanoyl-CoA <=> 2-trans-Dodecenoyl-CoA. Reaction R04170 (echs1, ehhadh, hadhab), as in step 10 of module M00087.
(20) 2-trans-Dodecenoyl-CoA => Lauroyl-CoA. Lauroyl-CoA + NADP+ <=> 2-trans-Dodecenoyl-CoA + NADPH + H+ (R03856, EC 1.3.1.38). Catalysed by mitochondrial enoyl-[acyl-carrier protein] reductase / trans-2-enoyl-CoA reductase: mecr.
(21) Lauroyl-CoA + Acetyl-CoA <=> 3-Oxotetradecanoyl-CoA. Reaction R03858 (acaa2, hadhb, acaa1), as in step 8 of module M00087.
(22) 3-Oxotetradecanoyl-CoA <=> (S)-3-Hydroxytetradecanoyl-CoA. Reaction R04739 (hadh, ehhadh, hadhab), as in step 7 of module M00087.
(23) (S)-3-Hydroxytetradecanoyl-CoA <=> trans-Tetradec-2-enoyl-CoA. Reaction R04740 (echs1, ehhadh, hadhab), as in step 6 of module M00087.
(24) trans-Tetradec-2-enoyl-CoA => Tetradecanoyl-CoA. Tetradecanoyl-CoA + NADP+ <=> trans-Tetradec-2-enoyl-CoA + NADPH + H+ (R03989, EC 1.3.1.38). Catalysed by mitochondrial enoyl-[acyl-carrier protein] reductase / trans-2-enoyl-CoA reductase: mecr.
(25) Tetradecanoyl-CoA + Acetyl-CoA <=> 3-Oxopalmitoyl-CoA. Reaction R03991 (acaa2, hadhb, acaa1), as in step 4 of module M00087.
(26) 3-Oxopalmitoyl-CoA <=> (S)-3-Hydroxyhexadecanoyl-CoA. Reaction R04737 (hadh, ehhadh, hadhab), as in step 3 of module M00087.
(27) (S)-3-Hydroxyhexadecanoyl-CoA <=> trans-Hexadec-2-enoyl-CoA. Reaction R04738 (echs1, ehhadh, hadhab), as in step 2 of module M00087.
(28) trans-Hexadec-2-enoyl-CoA => Palmitoyl-CoA. Palmitoyl-CoA + NADP+ <=> trans-Hexadec-2-enoyl-CoA + NADPH + H+ (R01278, EC 1.3.1.38). Catalysed by mitochondrial enoyl-[acyl-carrier protein] reductase / trans-2-enoyl-CoA reductase: mecr.

## beta-Oxidation, peroxisome, VLCFA (module M00861, complete in this genome)
(1) (6Z,9Z,12Z,15Z,18Z,21Z)-Tetracosahexaenoyl-CoA => (2E,6Z,9Z,12Z,15Z,18Z,21Z)-Tetracosaheptaenoyl-CoA. (6Z,9Z,12Z,15Z,18Z,21Z)-Tetracosahexaenoyl-CoA + Oxygen <=> (2E,6Z,9Z,12Z,15Z,18Z,21Z)-Tetracosaheptaenoyl-CoA + Hydrogen peroxide (R07934, EC 1.3.3.6). Catalysed by acyl-CoA oxidase: acox1, acox3.
(2) (2E,6Z,9Z,12Z,15Z,18Z,21Z)-Tetracosaheptaenoyl-CoA => (3R,6Z,9Z,12Z,15Z,18Z,21Z)-3-Hydroxytetracosahexaenoyl-CoA. (3R,6Z,9Z,12Z,15Z,18Z,21Z)-3-Hydroxytetracosahexaenoyl-CoA <=> (2E,6Z,9Z,12Z,15Z,18Z,21Z)-Tetracosaheptaenoyl-CoA + H2O (R07935, EC 4.2.1.119). Catalysed by (3R)-3-hydroxyacyl-CoA dehydrogenase / 3a,7a,12a-trihydroxy-5b-cholest-24-enoyl-CoA hydratase / enoyl-CoA hydratase 2: 117560874.
(3) (3R,6Z,9Z,12Z,15Z,18Z,21Z)-3-Hydroxytetracosahexaenoyl-CoA => (6Z,9Z,12Z,15Z,18Z,21Z)-3-Oxotetracosahexaenoyl-CoA. (3R,6Z,9Z,12Z,15Z,18Z,21Z)-3-Hydroxytetracosahexaenoyl-CoA + NAD+ <=> (6Z,9Z,12Z,15Z,18Z,21Z)-3-Oxotetracosahexaenoyl-CoA + NADH + H+ (R07936, EC 1.1.1.-). Catalysed by (3R)-3-hydroxyacyl-CoA dehydrogenase / 3a,7a,12a-trihydroxy-5b-cholest-24-enoyl-CoA hydratase / enoyl-CoA hydratase 2: 117560874.
(4) (6Z,9Z,12Z,15Z,18Z,21Z)-3-Oxotetracosahexaenoyl-CoA => (4Z,7Z,10Z,13Z,16Z,19Z)-Docosahexaenoyl-CoA. (4Z,7Z,10Z,13Z,16Z,19Z)-Docosahexaenoyl-CoA + Acetyl-CoA <=> CoA + (6Z,9Z,12Z,15Z,18Z,21Z)-3-Oxotetracosahexaenoyl-CoA (R07937, EC 2.3.1.16, 2.3.1.176). Catalysed by acetyl-CoA acyltransferase 1: acaa1; sterol carrier protein 2: scp2a (117545647).
(5) New starting compound: (6Z,9Z,12Z,15Z,18Z)-Tetracosapentaenoyl-CoA => (2E,6Z,9Z,12Z,15Z,18Z)-Tetracosahexaenoyl-CoA. (6Z,9Z,12Z,15Z,18Z)-Tetracosapentaenoyl-CoA + Oxygen <=> (2E,6Z,9Z,12Z,15Z,18Z)-Tetracosahexaenoyl-CoA + Hydrogen peroxide (R07950, EC 1.3.3.6). Catalysed by acyl-CoA oxidase: acox1, acox3.
(6) (2E,6Z,9Z,12Z,15Z,18Z)-Tetracosahexaenoyl-CoA => (3R,6Z,9Z,12Z,15Z,18Z)-3-Hydroxytetracosapentaenoyl-CoA. (3R,6Z,9Z,12Z,15Z,18Z)-3-Hydroxytetracosapentaenoyl-CoA <=> (2E,6Z,9Z,12Z,15Z,18Z)-Tetracosahexaenoyl-CoA + H2O (R07951, EC 4.2.1.119). Catalysed by (3R)-3-hydroxyacyl-CoA dehydrogenase / 3a,7a,12a-trihydroxy-5b-cholest-24-enoyl-CoA hydratase / enoyl-CoA hydratase 2: 117560874.
(7) (3R,6Z,9Z,12Z,15Z,18Z)-3-Hydroxytetracosapentaenoyl-CoA => (6Z,9Z,12Z,15Z,18Z)-3-Oxotetracosapentaenoyl-CoA. (3R,6Z,9Z,12Z,15Z,18Z)-3-Hydroxytetracosapentaenoyl-CoA + NAD+ <=> (6Z,9Z,12Z,15Z,18Z)-3-Oxotetracosapentaenoyl-CoA + NADH + H+ (R07952, EC 1.1.1.-). Catalysed by (3R)-3-hydroxyacyl-CoA dehydrogenase / 3a,7a,12a-trihydroxy-5b-cholest-24-enoyl-CoA hydratase / enoyl-CoA hydratase 2: 117560874.
(8) (6Z,9Z,12Z,15Z,18Z)-3-Oxotetracosapentaenoyl-CoA => (4Z,7Z,10Z,13Z,16Z)-Docosapentaenoyl-CoA. (4Z,7Z,10Z,13Z,16Z)-Docosapentaenoyl-CoA + Acetyl-CoA <=> CoA + (6Z,9Z,12Z,15Z,18Z)-3-Oxotetracosapentaenoyl-CoA (R07953, EC 2.3.1.16, 2.3.1.176). Catalysed by acetyl-CoA acyltransferase 1: acaa1; sterol carrier protein 2: scp2a.

## Fatty acid biosynthesis, initiation (module M00082, complete in this genome)
(1) Acetyl-CoA => Malonyl-CoA. ATP + Acetyl-CoA + HCO3- <=> ADP + Orthophosphate + Malonyl-CoA (R00742, EC 6.4.1.2). Catalysed by acetyl-CoA carboxylase / biotin carboxylase 1: 117553010.
(2) Malonyl-CoA => Malonyl-[acyl-carrier protein]. Malonyl-CoA + Acyl-carrier protein <=> CoA + Malonyl-[acyl-carrier protein] (R01626, EC 2.3.1.39, 2.3.1.85). Catalysed by [acyl-carrier-protein] S-malonyltransferase: mcat (117559124); fatty acid synthase, animal type: fasn.
(3) From the substrate of step 1: Acetyl-CoA => Acetyl-[acyl-carrier protein]. Acetyl-CoA + Acyl-carrier protein <=> CoA + Acetyl-[acyl-carrier protein] (R01624, EC 2.3.1.85). Catalysed by fatty acid synthase, animal type: fasn.
(4) Acetyl-[acyl-carrier protein] + Malonyl-[acyl-carrier protein] => Acetoacetyl-[acp]. Reaction R04355 (fasn, oxsm), as in step 1 of module M00083.

## Further reactions
  Hexadecanoic acid => Palmitoyl-CoA. ATP + Hexadecanoic acid + CoA <=> AMP + Palmitoyl-CoA + Diphosphate (R01280, EC 6.2.1.3). Catalysed by long-chain-fatty-acid---CoA ligase: acsl3b (117532677), 117534513, acsl1a (117537751), acsl6 (117540112), acsl5 (117547377), 117550372, acsl4a (117550706), acsl2 (117561109); long-chain-fatty-acid---CoA ligase: acsbg1 (117538948), acsbg2 (117542326), 117552045.
  Hexadecanoyl-[acp] => Hexadecanoic acid. Hexadecanoyl-[acp] + H2O <=> Acyl-carrier protein + Hexadecanoic acid (R01706, EC 2.3.1.85). Catalysed by fatty acid synthase, animal type: fasn.
  Hexadecanoyl-[acp] => 3-Oxostearoyl-[acp]. Hexadecanoyl-[acp] + Malonyl-[acyl-carrier protein] <=> 3-Oxostearoyl-[acp] + Acyl-carrier protein + CO2 (R07762, EC 2.3.1.179, 2.3.1.199). Catalysed by 3-oxoacyl-[acyl-carrier-protein] synthase II: oxsm; elongation of very long chain fatty acids protein 6: 117547057, elovl6 (117553625).
  Palmitoyl-CoA => Hexadecanoic acid. Palmitoyl-CoA + H2O <=> CoA + Hexadecanoic acid (R01274, EC 3.1.2.22). Catalysed by palmitoyl-protein thioesterase: ppt2b (117542574).
  Palmitoyl-CoA => 3-Oxostearoyl-CoA. Malonyl-CoA + Palmitoyl-CoA <=> 3-Oxostearoyl-CoA + CoA + CO2 (R07758, EC 2.3.1.199). Catalysed by elongation of very long chain fatty acids protein 6: 117547057, elovl6.
  3-Oxostearoyl-CoA => 3-Hydroxyoctadecanoyl-CoA. 3-Oxostearoyl-CoA + NADPH + H+ <=> 3-Hydroxyoctadecanoyl-CoA + NADP+ (R07759, EC 1.1.1.330). Catalysed by 17beta-estradiol 17-dehydrogenase / very-long-chain 3-oxoacyl-CoA reductase: hsd17b12b (117549263), hsd17b12a (117557474).
  3-Hydroxyoctadecanoyl-CoA => (2E)-Octadecenoyl-CoA. 3-Hydroxyoctadecanoyl-CoA <=> (2E)-Octadecenoyl-CoA + H2O (R07760, EC 4.2.1.134). Catalysed by very-long-chain (3R)-3-hydroxyacyl-CoA dehydratase: 117533684, hacd3 (117538886), hacd1 (117544732), 117549647, hacd4 (117559909).
  (2E)-Octadecenoyl-CoA => Stearoyl-CoA. (2E)-Octadecenoyl-CoA + NADPH + H+ <=> Stearoyl-CoA + NADP+ (R07761, EC 1.3.1.93). Catalysed by very-long-chain enoyl-CoA reductase: 117543650, tecra (117548414), tecrb (117561693).
  Links Stearoyl-CoA and Oleoyl-CoA. Stearoyl-CoA + 2 Ferrocytochrome b5 + Oxygen + 2 H+ <=> Oleoyl-CoA + 2 Ferricytochrome b5 + 2 H2O (R02222, EC 1.14.19.1). Catalysed by stearoyl-CoA desaturase (Delta-9 desaturase): scdb (117538185), scd (117543718).
  Linoleoyl-CoA => gamma-Linolenoyl-CoA. Linoleoyl-CoA + 2 Ferrocytochrome b5 + Oxygen + 2 H+ <=> gamma-Linolenoyl-CoA + 2 Ferricytochrome b5 + 2 H2O (R03814, EC 1.14.19.3). Catalysed by acyl-CoA 6-desaturase (Delta-6 desaturase): fads2 (117538871).
  (9Z,12Z,15Z)-Octadecatrienoyl-CoA => (6Z,9Z,12Z,15Z)-Octadecatetraenoyl-CoA. (9Z,12Z,15Z)-Octadecatrienoyl-CoA + 2 Ferrocytochrome b5 + Oxygen + 2 H+ <=> (6Z,9Z,12Z,15Z)-Octadecatetraenoyl-CoA + 2 Ferricytochrome b5 + 2 H2O (R07933, EC 1.14.19.3). Catalysed by acyl-CoA 6-desaturase (Delta-6 desaturase): fads2.
  Oleoyl-CoA => (6Z,9Z)-Octadecadienoyl-CoA. Oleoyl-CoA + 2 Ferrocytochrome b5 + Oxygen + 2 H+ <=> (6Z,9Z)-Octadecadienoyl-CoA + 2 Ferricytochrome b5 + 2 H2O (R12167, EC 1.14.19.3). Catalysed by acyl-CoA 6-desaturase (Delta-6 desaturase): fads2.
  L-Palmitoylcarnitine => Palmitoyl-CoA. Palmitoyl-CoA + L-Carnitine <=> CoA + L-Palmitoylcarnitine (R01923, EC 2.3.1.21). Catalysed by carnitine O-palmitoyltransferase 1, liver isoform: 117544920, cpt1b (117545760), cpt1ab (117545887), 117553522; carnitine O-palmitoyltransferase 2: cpt2 (117558987).
  (9Z,12Z,15Z,18Z,21Z)-Tetracosapentaenoyl-CoA => (6Z,9Z,12Z,15Z,18Z,21Z)-Tetracosahexaenoyl-CoA. (9Z,12Z,15Z,18Z,21Z)-Tetracosapentaenoyl-CoA + 2 Ferrocytochrome b5 + Oxygen + 2 H+ <=> (6Z,9Z,12Z,15Z,18Z,21Z)-Tetracosahexaenoyl-CoA + 2 Ferricytochrome b5 + 2 H2O (R11110, EC 1.14.19.3). Catalysed by acyl-CoA 6-desaturase (Delta-6 desaturase): fads2.
  (9Z,12Z,15Z,18Z)-Tetracosatetraenoyl-CoA => (6Z,9Z,12Z,15Z,18Z)-Tetracosapentaenoyl-CoA. (9Z,12Z,15Z,18Z)-Tetracosatetraenoyl-CoA + 2 Ferrocytochrome b5 + Oxygen + 2 H+ <=> (6Z,9Z,12Z,15Z,18Z)-Tetracosapentaenoyl-CoA + 2 Ferricytochrome b5 + 2 H2O (R11111, EC 1.14.19.3). Catalysed by acyl-CoA 6-desaturase (Delta-6 desaturase): fads2.
  Icosenoyl-CoA => (8Z,11Z)-Icosadienoyl-CoA. Icosenoyl-CoA + 2 Ferrocytochrome b5 + Oxygen + 2 H+ <=> (8Z,11Z)-Icosadienoyl-CoA + 2 Ferricytochrome b5 + 2 H2O (R12168, EC 1.14.19.3). Catalysed by acyl-CoA 6-desaturase (Delta-6 desaturase): fads2.
  (11Z,14Z,17Z)-Icosatrienoyl-CoA => (8Z,11Z,14Z,17Z)-Icosatetraenoyl-CoA. (11Z,14Z,17Z)-Icosatrienoyl-CoA + 2 Ferrocytochrome b5 + Oxygen + 2 H+ <=> (8Z,11Z,14Z,17Z)-Icosatetraenoyl-CoA + 2 Ferricytochrome b5 + 2 H2O (R12170, EC 1.14.19.3). Catalysed by acyl-CoA 6-desaturase (Delta-6 desaturase): fads2.
  (11Z,14Z)-Icosadienoyl-CoA => 8,11,14-Eicosatrienoyl-CoA. (11Z,14Z)-Icosadienoyl-CoA + 2 Ferrocytochrome b5 + Oxygen + 2 H+ <=> 8,11,14-Eicosatrienoyl-CoA + 2 Ferricytochrome b5 + 2 H2O (R12171, EC 1.14.19.3). Catalysed by acyl-CoA 6-desaturase (Delta-6 desaturase): fads2.
  Malonate => Malonyl-CoA. ATP + Malonate + CoA <=> AMP + Diphosphate + Malonyl-CoA (R12300, EC 6.2.1.76, 6.2.1.-). Catalysed by malonyl-CoA/methylmalonyl-CoA synthetase: acsf3 (117546593).

## Other genes on the map
  elovl5 (117536810): elongation of very long chain fatty acids protein 5 [K10244; EC 2.3.1.199]
  elovl1b (117550904): elongation of very long chain fatty acids protein 1 [K10247; EC 2.3.1.199]
  elovl1a (117558436): elongation of very long chain fatty acids protein 1 [K10247; EC 2.3.1.199]
  117538570: elongation of very long chain fatty acids protein 4-like [K10249; EC 2.3.1.199]
  117550919: elongation of very long chain fatty acids protein 4-like [K10249; EC 2.3.1.199]
  elovl7a (117558579): elongation of very long chain fatty acids protein 7 [K10250; EC 2.3.1.199]
  hsd17b8 (117535278): estradiol 17-beta-dehydrogenase 8 isoform X1 [K13370; EC 1.1.1.62, 1.1.1.239]

## Modules complete in this genome
  beta-Oxidation, acyl-CoA synthesis (M00086)
  Fatty acid elongation in endoplasmic reticulum (M00415)
  Fatty acid biosynthesis, initiation (M00082)
  Fatty acid biosynthesis, elongation (M00083)
  Fatty acid elongation in mitochondria (M00085)
  beta-Oxidation (M00087)
  beta-Oxidation, peroxisome, VLCFA (M00861)
  Fatty acid biosynthesis in mitochondria, animals (M00873)
